A KEGG organism pathway
Organism: Aeromonas hydrophila pc104A (Prokaryotes > Bacteria > other Gammaproteobacteria > Aeromonas)
Genes are placed on KEGG's reference pathway by orthology. The organism may not use every step.

Interactions and regulation (reference wiring, genes placed by orthology)
Key: -> activation, -| inhibition, => induced expression, =| repressed expression, --- binding, -+- dissociation, ..> indirect effect, -/- lost interaction, ... state change.
V429_16985 [ptsI] -> V429_16980 [ptsH] (phosphorylation)
V429_16980 [ptsH] -> the complex of V429_16990 [crr] + V429_06445 [ptsG]; V429_08715 [nagE]/V429_18600 [nagE]; the complex of V429_07955 [malX] + V429_16990 [crr]; V429_16650 [scrA]; V429_16990 [crr]; the complex of V429_21170 [treB] + V429_16990 [crr]; the complex of murP + V429_16990 [crr]; V429_02965 [mtlA]; the complex of V429_11595 [manY] + V429_11585 [manXa]; the complex of V429_04315 [agaV] + V429_04305 [agaE] + V429_04310 [agaW] + V429_04300 [agaF]; V429_04300 [agaF]; the complex of V429_00955 [ulaA] + cmtB + V429_00960 [ulaB] (phosphorylation)
The complex of V429_16990 [crr] + V429_06445 [ptsG] is linked to D-Glucose 6-phosphate (relation type not given)
The complex of V429_11595 [manY] + V429_11585 [manXa] is linked to D-Mannose 6-phosphate (relation type not given)
V429_08715 [nagE]/V429_18600 [nagE] is linked to N-Acetyl-D-glucosamine 6-phosphate (relation type not given)
The complex of V429_07955 [malX] + V429_16990 [crr] is linked to Maltose 6'-phosphate/D-Glucose 6-phosphate (relation type not given)
V429_16650 [scrA] is linked to Sucrose 6-phosphate (relation type not given)
V429_16990 [crr] is linked to Arbutin 6-phosphate/Salicin 6-phosphate/6-Phospho-beta-D-glucosyl-(1,4)-D-glucose (relation type not given)
V429_04300 [agaF] is linked to D-Galactosamine 6-phosphate (relation type not given)
The complex of V429_04315 [agaV] + V429_04305 [agaE] + V429_04310 [agaW] + V429_04300 [agaF] is linked to N-Acetyl-D-galactosamine 6-phosphate (relation type not given)
The complex of murP + V429_16990 [crr] is linked to N-Acetylmuramic acid 6-phosphate (relation type not given)
The complex of V429_21170 [treB] + V429_16990 [crr] is linked to alpha,alpha'-Trehalose 6-phosphate (relation type not given)
V429_02965 [mtlA] is linked to D-Mannitol 1-phosphate (relation type not given)
The complex of V429_00955 [ulaA] + cmtB + V429_00960 [ulaB] is linked to L-Ascorbate 6-phosphate (relation type not given)
V429_16985 [ptsI] -> V429_11555 [fruB]/V429_16980 [ptsH] (phosphorylation)
V429_11555 [fruB]/V429_16980 [ptsH] -> V429_11565 [fruA]/V429_07905 [fruAb] (phosphorylation)
D-Glucose is linked to the complex of V429_16990 [crr] + V429_06445 [ptsG] (relation type not given)
D-Mannose is linked to the complex of V429_11595 [manY] + V429_11585 [manXa] (relation type not given)
fruK is linked to beta-D-Fructose 1,6-bisphosphate (relation type not given)
N-Acetyl-D-glucosamine is linked to V429_08715 [nagE]/V429_18600 [nagE] (relation type not given)
Maltose/D-Glucose is linked to the complex of V429_07955 [malX] + V429_16990 [crr] (relation type not given)
V429_03605 [ptsP] -> V429_21655 [ptsO] (phosphorylation)
V429_21655 [ptsO] -> V429_07900 [ptsN]/V429_21665 [ptsN] (phosphorylation)
Sucrose is linked to V429_16650 [scrA] (relation type not given)
Arbutin/Salicin/Cellobiose is linked to V429_16990 [crr] (relation type not given)
N-Acetyl-D-galactosamine is linked to the complex of V429_04315 [agaV] + V429_04305 [agaE] + V429_04310 [agaW] + V429_04300 [agaF] (relation type not given)
D-Galactosamine is linked to V429_04300 [agaF] (relation type not given)
Nitrogen is linked to V429_07900 [ptsN]/V429_21665 [ptsN] (relation type not given)
alpha,alpha-Trehalose is linked to the complex of V429_21170 [treB] + V429_16990 [crr] (relation type not given)
N-Acetylmuramate is linked to the complex of murP + V429_16990 [crr] (relation type not given)
Mannitol is linked to V429_02965 [mtlA] (relation type not given)
Ascorbate is linked to the complex of V429_00955 [ulaA] + cmtB + V429_00960 [ulaB] (relation type not given)

Genes
V429_16985: phosphoenolpyruvate-protein phosphotransferase [K08483; EC 2.7.3.9]
V429_16980: PTS sugar transporter [K02784]
V429_16990: PTS system glucose-specific transporter subunit IIA [K02777; EC 2.7.1.-]
V429_06445: PTS glucose transporter subunit IIBC [K02779; EC 2.7.1.199]
V429_08715: PTS glucose transporter subunit IIBC [K02804; EC 2.7.1.193]
V429_18600: PTS N-acetylglucosamine transporter subunit IIBC [K02804; EC 2.7.1.193]
V429_07955: PTS maltose transporter subunit IICB [K02791; EC 2.7.1.199, 2.7.1.208]
V429_16650: PTS system sucrose-specific transporter subuits IIBC [K02810; EC 2.7.1.211]
V429_00665: PTS alpha-glucoside transporter subunit IIBC [K02750; EC 2.7.1.208, 2.7.1.-]
V429_21170: PTS system trehalose(maltose)-specific transporter subunits IIBC [K02819; EC 2.7.1.201]
murP (V429_02180): PTS system N-acetylmuramic acid transporter subunits IIBC [K11192; EC 2.7.1.192]
V429_02965: PTS system mannitol-specific transporter subunit IICBA [K02800; EC 2.7.1.197]
V429_11585: PTS fructose transporter subunit IIA [K02793; EC 2.7.1.191]
V429_11595: PTS sorbose transporter subunit IIC [K02795]
V429_04300: PTS N-acetylgalactosamine transporter subunit IIA [K02744; EC 2.7.1.-]
V429_04315: PTS system N-acetylgalactosamine-specific transporter subunit IIB [K02745; EC 2.7.1.-]
V429_04310: PTS system N-acetylgalactosamine-specific transporter subunit IIC [K02746]
V429_04305: PTS system N-acetylgalactosamine-specific transporter subunit IID [K02747]
cmtB (V429_00965): PTS system mannitol-specific transporter subunit IIA [K02821; EC 2.7.1.194]
V429_00960: PTS ascorbate transporter subunit IIB [K02822; EC 2.7.1.194]
V429_00955: PTS beta-glucoside transporter subunit IIBC [K03475]
V429_11555: PTS galactitol transporter subunit IIA [K11183; EC 2.7.1.202]
V429_11565: PTS fructose transporter subunit IIBC [K02770; EC 2.7.1.202]
V429_07905: PTS fructose transporter subunit IIB [K02769; EC 2.7.1.202]
fruK (V429_11560): 1-phosphofructokinase [K00882; EC 2.7.1.56]
V429_03605: phosphoenolpyruvate-protein phosphotransferase [K08484; EC 2.7.3.9]
V429_21655: phosphohistidinoprotein-hexose phosphotransferase [K08485]
V429_07900: PTS fructose transporter subunit IIA [K02806; EC 2.7.1.-]
V429_21665: PTS sugar transporter [K02806; EC 2.7.1.-]

The pathway described above: Phosphotransferase system (PTS) - Aeromonas hydrophila pc104A
KEGG pathway ahp02060
Class: Environmental Information Processing > Membrane transport
